Nucleotide interconversion in Klebsiella pneumoniae subsp pneumoniae WGLW1
Subsystem of AGORA2 Klebsiella pneumoniae subsp pneumoniae WGLW1, a genome-scale metabolic model of Klebsiella pneumoniae subsp pneumoniae WGLW1, version 2.01. It holds 76 reactions and 73 genes.
Reactions are grouped by the subsystem they have in other AGORA2 strains.

reaction | equation | compartment | EC | gene rule | PMID
2,3-Cyclic UMP 3-nucleotidohydrolase | 2,3-cyclic UMP(1-) + H2O => 3-UMP(2-) + H+ | cytoplasm | 3.1.4.16 | HMPREF1305_RS02930 | -
2,3-Cyclic CMP 3-nucleotidohydrolase | 2,3-Cyclic CMP + H2O => 3-cmp + H+ | cytoplasm | 3.1.4.16 | HMPREF1305_RS02930 | -
2,3-Cyclic AMP 3-nucleotidohydrolase | 2,3-Cyclic AMP + H2O => 3-AMP(2-) + H+ | cytoplasm | 3.1.4.16 | HMPREF1305_RS02930 | -
2,3-Cyclic GMP 3-nucleotidohydrolase | 2,3-Cyclic GMP + H2O => 3-GMP + H+ | cytoplasm | 3.1.4.16 | HMPREF1305_RS02930 | -
Adenylate Kinase | AMP + ATP <=> 2 ADP | cytoplasm | 2.7.4.3 | HMPREF1305_RS06300 or WP_002892184.1 | -
Adenylate Cyclase | ATP => 3,5-cyclic AMP(1-) + Diphosphate | cytoplasm | 4.6.1.1 | WP_002883383.1 or HMPREF1305_RS21875 or HMPREF1305_RS01490 or HMPREF1305_RS21875 or HMPREF1305_RS01490 or WP_002883383.1 | -
3, 5-Cyclic-Nucleotide Phosphodiesterase | 3,5-cyclic AMP(1-) + H2O => AMP + H+ | cytoplasm | 3.1.4.17, 3.1.4.53 | HMPREF1305_RS03305 or HMPREF1305_RS21810 | -
ADPribose Diphosphatase | ADPribose + H2O => AMP + 2 H+ + alpha-D-Ribose 5-phosphate | cytoplasm | 3.6.1.13 | WP_004173885.1 or HMPREF1305_RS21820 | -
AMP nucleosidase | AMP + H2O => Adenine + alpha-D-Ribose 5-phosphate | cytoplasm | 3.2.2.4 | HMPREF1305_RS16370 or WP_004148975.1 | -
adenine deaminase | Adenine + H2O + H+ => Hypoxanthine + Ammonium | cytoplasm | 3.5.4.2 | HMPREF1305_RS17430 or WP_004175110.1 | -
Purine-Nucleoside Phosphorylase (Adenosine) | Adenosine + phosphate <=> Adenine + alpha-D-Ribose 1-phosphate | cytoplasm | 2.4.2.1 | HMPREF1305_RS04035 or WP_002887789.1 | -
Purine-Nucleoside Phosphorylase (Xanthosine) | phosphate + xanthosine <=> alpha-D-Ribose 1-phosphate + Xanthine | cytoplasm | 2.4.2.-, 2.4.2.1 | HMPREF1305_RS04035 or WP_002887789.1 | -
Ap4A hydrolase | P(1),P(4)-bis(5-adenosyl) tetraphosphate(4-) + H2O => 2 ADP + 2 H+ | cytoplasm | 3.6.1.41 | HMPREF1305_RS04285 | -
3, 5-Bisphosphate Nucleotidase | H2O + adenosine 3,5-bismonophosphate(4-) => AMP + phosphate | cytoplasm | 3.1.3.7, 3.1.3.97 | HMPREF1305_RS02935 | -
3,5-Cyclic-nucleotide 5-nucleotidohydrolase | 3,5-Cyclic nucleotide + H2O <=> Nucleoside 5-phosphate | cytoplasm | - | HMPREF1305_RS21810 or HMPREF1305_RS03305 | -
ATPcytidine 5-Phosphotransferase | ATP + Cytidine => ADP + CMP + H+ | cytoplasm | 2.7.1.213, 2.7.1.48 | HMPREF1305_RS17080 or WP_002912442.1 or HMPREF1305_RS20420 or WP_004174610.1 | -
cytidine kinase (GTP) | Cytidine + GTP => CMP + GDP + H+ | cytoplasm | 2.7.1.213, 2.7.1.48 | HMPREF1305_RS17080 or WP_002912442.1 or WP_004174610.1 or HMPREF1305_RS20420 | -
Cytidylate Kinase (CMP) | ATP + CMP <=> ADP + CDP | cytoplasm | 2.7.4.14, 2.7.4.25 | WP_002898160.1 or HMPREF1305_RS09385 | -
Nucleoside-Diphosphate Kinase (ATP:CDP) | ATP + CDP <=> ADP + CTP | cytoplasm | 2.7.4.6 | HMPREF1305_RS18890 or WP_004144312.1 | -
dCTP deaminase | CTP + H2O + H+ => Ammonium + UTP | cytoplasm | 3.5.4.13 | WP_004151145.1 or HMPREF1305_RS17075 | -
CTP Synthase (NH3) | ATP + Ammonium + UTP => ADP + CTP + 2 H+ + phosphate | cytoplasm | 6.3.4.2 | HMPREF1305_RS10455 or HMPREF1305_RS20260 or WP_004144895.1 or HMPREF1305_RS22795 | -
ribonucleoside-triphosphate reductase (CTP) | CTP + Reduced thioredoxin => dCTP + H2O + Oxidized thioredoxin | cytoplasm | 1.17.4.2 | HMPREF1305_RS03110 | -
dCTP deaminase | dCTP + H2O + H+ => dUTP + Ammonium | cytoplasm | 3.5.4.13 | WP_004151145.1 or HMPREF1305_RS17075 | -
Nucleoside-Diphosphate Kinase (ATP:dUDP) | ATP + dUDP <=> ADP + dUTP | cytoplasm | 2.7.4.6 | HMPREF1305_RS18890 or WP_004144312.1 | -
Nucleoside-Diphosphate Kinase (ATP:dCDP) | ATP + dCDP <=> ADP + dCTP | cytoplasm | 2.7.4.6 | HMPREF1305_RS18890 or WP_004144312.1 | -
UTPcytidine 5-phosphotransferase | Cytidine + UTP => CMP + H+ + UDP | cytoplasm | 2.7.1.48 | HMPREF1305_RS17080 or WP_002912442.1 or WP_004174610.1 or HMPREF1305_RS20420 | -
Nucleoside-Diphosphate Kinase (ATP:UDP) | ATP + UDP <=> ADP + UTP | cytoplasm | 2.7.4.6 | HMPREF1305_RS18890 or WP_004144312.1 | -
ribonucleoside-triphosphate reductase (UTP) | Reduced thioredoxin + UTP => dUTP + H2O + Oxidized thioredoxin | cytoplasm | 1.17.4.2 | HMPREF1305_RS03110 | -
Ribonucleoside-Diphosphate Reductase (CDP) | CDP + Reduced thioredoxin => dCDP + H2O + Oxidized thioredoxin | cytoplasm | 1.17.4.1 | HMPREF1305_RS17875 or (HMPREF1305_RS19610 and HMPREF1305_RS19605 and HMPREF1305_RS19615) or HMPREF1305_RS17870 | -
Cytidylate Kinase (dCMP) | ATP + dCMP <=> ADP + dCDP | cytoplasm | 2.7.4.13, 2.7.4.14, 2.7.4.25 | HMPREF1305_RS09385 or WP_002898160.1 | -
Deoxyguanylate Kinase (dGMP:ATP) | ATP + dGMP <=> ADP + dGDP | cytoplasm | 2.7.4.12, 2.7.4.13, 2.7.4.8 | WP_002922664.1 or HMPREF1305_RS24820 or HMPREF1305_RS02385 or HMPREF1305_RS24820 or HMPREF1305_RS02385 or WP_002922664.1 | -
Nucleoside-Diphosphate Kinase (ATP:dGDP) | ATP + dGDP <=> ADP + dGTP | cytoplasm | 2.7.4.6 | HMPREF1305_RS18890 or WP_004144312.1 | -
Nucleoside triphosphate tripolyhydrolase | dGTP + H2O => Deoxyguanosine + triphosphate(5-) | cytoplasm | 3.1.5.1 | WP_004145871.1 | -
adenylate kinase (Inorganic triphosphate) | AMP + triphosphate(5-) <=> ADP + Diphosphate | cytoplasm | 2.7.4.3 | WP_002892184.1 or HMPREF1305_RS06300 | -
Deoxyuridine Kinase (ATP:Deoxyuridine) | ATP + Deoxyuridine => ADP + dUMP + H+ | cytoplasm | 2.7.1.145, 2.7.1.21 | HMPREF1305_RS15180 or WP_020476683.1 or WP_002915158.1 | -
Thymidylate Synthase | dUMP + 5,10-Methylenetetrahydrofolate => 7,8-Dihydrofolate + dTMP | cytoplasm | 2.1.1.45 | HMPREF1305_RS20755 or WP_004174525.1 | -
DTMP Kinase | ATP + dTMP => ADP + dTDP | cytoplasm | 2.7.4.12, 2.7.4.13, 2.7.4.9 | WP_002900674.1 or HMPREF1305_RS10115 | -
Nucleoside-Diphosphate Kinase (ATP:dTDP) | ATP + dTDP <=> ADP + dTTP | cytoplasm | 2.7.4.6 | HMPREF1305_RS18890 or WP_004144312.1 | -
ATP:dUMP Phosphotransferase | ATP + dUMP <=> ADP + dUDP | cytoplasm | 3.2.1.18 | WP_002922664.1 or HMPREF1305_RS02385 or HMPREF1305_RS24820 | -
Deoxyuridine Phosphorylase | Deoxyuridine + phosphate <=> 2-Deoxy-D-ribose 1-phosphate + uracil | cytoplasm | 2.4.2.1, 2.4.2.2, 2.4.2.3, 2.4.2.4 | HMPREF1305_RS04035 or WP_002887789.1 | -
guanosine-5-triphosphate,3-diphosphate diphosphatase | Guanosine 3-diphosphate 5-triphosphate + H2O => H+ + phosphate + Guanosine 3,5-bis(diphosphate) | cytoplasm | 3.6.1.40 | WP_002883220.1 or HMPREF1305_RS01365 | -
guanosine-3,5-bis(diphosphate) 3-diphosphatase | H2O + Guanosine 3,5-bis(diphosphate) => GDP + Diphosphate | cytoplasm | 3.1.7.2 | HMPREF1305_RS20270 or HMPREF1305_RS24830 | -
Inosine hydrolase | H2O + Inosine => Hypoxanthine + D-ribose | cytoplasm | 3.2.2.8 | HMPREF1305_RS04230 or HMPREF1305_RS13720 or WP_004173907.1 | -
Nucleoside-Diphosphate Kinase (ATP:GDP) | ATP + GDP <=> ADP + GTP | cytoplasm | 2.7.4.6 | HMPREF1305_RS18890 or WP_004144312.1 | -
Nucleoside-Diphosphate Kinase (ATP:DIDP) | ATP + dIDP <=> ADP + dITP(4-) | cytoplasm | 2.7.4.6 | WP_004144312.1 | -
ATP:nucleoside-phosphate phosphotransferase | ATP + Nucleoside phosphate <=> ADP + Nucleoside diphosphate | cytoplasm | - | HMPREF1305_RS24820 or HMPREF1305_RS02385 or WP_002922664.1 | -
5-Nucleotidase (dAMP) | dAMP(2-) + H2O => 2-deoxyadenosine + phosphate | cytoplasm | 3.1.3.5, 3.1.3.89 | HMPREF1305_RS06325 or HMPREF1305_RS01170 | -
Deoxyadenosine Deaminase | 2-deoxyadenosine + H2O + H+ => Deoxyinosine + Ammonium | cytoplasm | 3.5.4.4 | WP_004175881.1 or HMPREF1305_RS13955 | -
5-Nucleotidase (AMP) | AMP + H2O => Adenosine + phosphate | cytoplasm | 3.1.3.5 | HMPREF1305_RS06325 or HMPREF1305_RS01170 | -
Adenosine Kinase | Adenosine + ATP => ADP + AMP + H+ | cytoplasm | 2.7.1.20, 2.7.1.74 | WP_002888649.1 or HMPREF1305_RS04585 | -
5-Nucleotidase (dGMP) | dGMP + H2O => Deoxyguanosine + phosphate | cytoplasm | 3.1.3.5, 3.1.3.89 | HMPREF1305_RS06325 or HMPREF1305_RS01170 | -
3, 5-Cyclic-Nucleotide Phosphodiesterase | 3,5-cyclic GMP(1-) + H2O => GMP + H+ | cytoplasm | 3.1.4.17, 3.1.4.35 | HMPREF1305_RS21810 or HMPREF1305_RS03305 | -
Guanylate Kinase (GMP:ATP) | ATP + GMP <=> ADP + GDP | cytoplasm | 2.7.4.8 | WP_002922664.1 or HMPREF1305_RS02385 or HMPREF1305_RS24820 or HMPREF1305_RS24820 or HMPREF1305_RS02385 or WP_002922664.1 | -
guanylate kinase (GMPdATP) | dATP + GMP <=> dADP + GDP | cytoplasm | 2.7.4.8 | WP_002922664.1 or HMPREF1305_RS02385 or HMPREF1305_RS24820 | -
Nucleoside-Diphosphate Kinase (ATP:dADP) | ATP + dADP <=> ADP + dATP | cytoplasm | 2.7.4.6 | HMPREF1305_RS18890 or WP_004144312.1 | -
ATP:AMP Phosphotransferase Ec:2.7.4.11 | ATP + dAMP(2-) <=> ADP + dADP | cytoplasm | 2.7.4.11 | HMPREF1305_RS06300 or WP_002892184.1 | -
GMP Reductase | GMP + 2 H+ + NADPH => IMP + NADP+ + Ammonium | cytoplasm | 1.7.1.7 | HMPREF1305_RS04590 | -
Adenylosuccinate Synthase | L-aspartate + GTP + IMP => N6-(1,2-Dicarboxyethyl)-AMP + GDP + 2 H+ + phosphate | cytoplasm | 6.3.4.4 | HMPREF1305_RS02780 or WP_002885665.1 | -
IMP Dehydrogenase | H2O + IMP + NAD+ => H+ + NADH + Xanthosine 5-phosphate | cytoplasm | 1.1.1.205 | HMPREF1305_RS18835 or WP_004151980.1 | -
5-Nucleotidase (XMP) | H2O + Xanthosine 5-phosphate => phosphate + xanthosine | cytoplasm | 3.1.3.5 | HMPREF1305_RS06325 or HMPREF1305_RS01170 | -
Xanthosine hydrolase | H2O + xanthosine => D-ribose + Xanthine | cytoplasm | 3.2.2.8 | HMPREF1305_RS13720 or HMPREF1305_RS04230 | -
Guanosine Aminohydrolase | Guanosine + H2O + H+ <=> Ammonium + xanthosine | cytoplasm | 3.5.4.15 | HMPREF1305_RS16925 | -
5-Nucleotidase (GMP) | GMP + H2O => Guanosine + phosphate | cytoplasm | 3.1.3.5 | HMPREF1305_RS01170 or HMPREF1305_RS06325 | -
Guanosine ribohydrolase | Guanosine + H2O => Guanine + D-ribose | cytoplasm | 3.2.2.1 | HMPREF1305_RS04230 or HMPREF1305_RS13720 | -
guanosine kinase | ATP + Guanosine => ADP + GMP + H+ | cytoplasm | 2.7.1.73 | HMPREF1305_RS06310 | -
Ribonucleoside-Diphosphate Reductase (ADP) | ADP + Reduced thioredoxin => dADP + H2O + Oxidized thioredoxin | cytoplasm | 1.17.4.1 | HMPREF1305_RS17875 or (HMPREF1305_RS19605 and HMPREF1305_RS19610 and HMPREF1305_RS19615) or HMPREF1305_RS17870 | -
Ribonucleoside-Diphosphate Reductase (GDP) | GDP + Reduced thioredoxin => dGDP + H2O + Oxidized thioredoxin | cytoplasm | 1.17.4.1 | HMPREF1305_RS17875 or (HMPREF1305_RS19615 and HMPREF1305_RS19605 and HMPREF1305_RS19610) or HMPREF1305_RS17870 | -
Ribonucleoside-Diphosphate Reductase (UDP) | Reduced thioredoxin + UDP => dUDP + H2O + Oxidized thioredoxin | cytoplasm | 1.17.4.1 | HMPREF1305_RS17875 or (HMPREF1305_RS19610 and HMPREF1305_RS19605 and HMPREF1305_RS19615) or HMPREF1305_RS17870 | -
ribonucleoside-triphosphate reductase (ATP) | ATP + Reduced thioredoxin => dATP + H2O + Oxidized thioredoxin | cytoplasm | 1.17.4.2 | HMPREF1305_RS03110 | -
ribonucleoside-triphosphate reductase (GTP) | GTP + Reduced thioredoxin => dGTP + H2O + Oxidized thioredoxin | cytoplasm | 1.17.4.2 | HMPREF1305_RS03110 | -
Sulfate Adenylyltransferase | ATP + H+ + sulfate => 5-adenylyl sulfate(2-) + Diphosphate | cytoplasm | 2.7.7.4 | WP_002915160.1 or HMPREF1305_RS20210 or HMPREF1305_RS20205 | -
Adenylyl-Sulfate Kinase | 5-adenylyl sulfate(2-) + ATP => ADP + H+ + Phosphoadenosine phosphosulfate | cytoplasm | 2.7.1.25 | HMPREF1305_RS20200 | -
Thymidine Kinase (ATP:Thymidine) | ATP + Thymidine => ADP + dTMP + H+ | cytoplasm | 2.7.1.145, 2.7.1.21 | WP_020476683.1 or HMPREF1305_RS15180 or WP_002915158.1 | -
UMP Kinase | ATP + UMP <=> ADP + UDP | cytoplasm | 2.7.4.14, 2.7.4.22, 2.7.4.4 | WP_002892184.1 or HMPREF1305_RS06300 or WP_002922664.1 or HMPREF1305_RS24820 or HMPREF1305_RS02385 | -
ITPcytidine 5-phosphotransferase | Cytidine + ITP(3-) => CMP + H+ + IDP(3-) | cytoplasm | 2.7.4.14 | HMPREF1305_RS09385 or WP_002898160.1 or HMPREF1305_RS20420 or WP_004174610.1 | -
Nucleoside-Diphosphate Kinase (ATP:IDP) | ATP + IDP(3-) <=> ADP + ITP(3-) | cytoplasm | 2.7.4.6 | HMPREF1305_RS18890 or WP_004144312.1 | -